Cardiolipin Biosynthesis CL(i-13:0/i-15:0/i-21:0/i-15:0) (SMP0058142, PW059067)

Organism: Homo sapiens
Category: Metabolite Pathway / Disease

Summary:
Cardiolipin (CL) is an important component of the inner mitochondrial membrane where it constitutes about 20% of the total lipid composition. It is essential for the optimal function of numerous enzymes that are involved in mitochondrial energy metabolism. (Wikipedia) Cardiolipin biosynthesis occurs mainly in the mitochondria, but there also exists an alternative synthesis route for CDP-diacylglycerol that takes place in the endoplasmic reticulum. This second route may supplement this pathway. All membrane-localized enzymes are coloured dark green in the image. First, dihydroxyacetone phosphate (or glycerone phosphate) from glycolysis is used by the cytosolic enzyme glycerol-3-phosphate dehydrogenase [NAD(+)] to synthesize sn-glycerol 3-phosphate. Second, the mitochondrial outer membrane enzyme glycerol-3-phosphate acyltransferase esterifies an acyl-group to the sn-1 position of sn-glycerol 3-phosphate to form 1-acyl-sn-glycerol 3-phosphate (lysophosphatidic acid or LPA). Third, the enzyme 1-acyl-sn-glycerol-3-phosphate acyltransferase converts LPA into phosphatidic acid (PA or 1,2-diacyl-sn-glycerol 3-phosphate) by esterifying an acyl-group to the sn-2 position of the glycerol backbone. PA is then transferred to the inner mitochondrial membrane to continue cardiolipin synthesis. Fourth, magnesium-dependent phosphatidate cytidylyltransferase catalyzes the conversion of PA into CDP-diacylglycerol. Fifth, CDP-diacylglycerol--glycerol-3-phosphate 3-phosphatidyltransferase synthesizes phosphatidylglycerophosphate (PGP). Sixth, phosphatidylglycerophosphatase and protein-tyrosine phosphatase dephosphorylates PGP to form phosphatidylglycerol (PG). Last, cardiolipin synthase catalyzes the synthesis of cardiolipin by transferring a phosphatidyl group from a second CDP-diacylglycerol to PG. It requires a divalent metal cation cofactor. Newly synthesized cardiolipins undergo remodeling, a process carried out by the enzyme tafazzin. A mutated tafazzin gene disrupts this post-synthetic remodeling and causes Barth syndrome (BTHS), an X-linked human disease (PMID: 16973164). BTHS patients seem to lack acyl specificity and consequently, many potential cardiolipin species can exist (PMID: 16226238).

Reactions:
1. NADH + Dihydroxyacetone phosphate + Hydrogen Ion => NAD + Glycerol 3-phosphate; catalyst: Glycerol-3-phosphate dehydrogenase [NAD(+)], cytoplasmic (GPD1)
2. Isotridecanoyl-CoA + Glycerol 3-phosphate => Coenzyme A + LPA(i-13:0/0:0); catalyst: Glycerol-3-phosphate acyltransferase 1, mitochondrial (GPAM)
3. LPA(i-13:0/0:0) + Isopentadecanoyl-CoA => Coenzyme A + PA(i-13:0/i-15:0); catalyst: 1-acyl-sn-glycerol-3-phosphate acyltransferase epsilon (AGPAT5)
4. PA(i-13:0/i-15:0) + Cytidine triphosphate => CDP-DG(i-13:0/i-15:0) + Pyrophosphate; catalyst: Phosphatidate cytidylyltransferase 2 (CDS2); EC 2.7.7.41
5. CDP-DG(i-13:0/i-15:0) + Glycerol 3-phosphate => Cytidine monophosphate + PGP(i-13:0/i-15:0); catalyst: CDP-diacylglycerol--glycerol-3-phosphate 3-phosphatidyltransferase, mitochondrial (PGS1); EC 2.7.8.5
6. Water + PGP(i-13:0/i-15:0) => PG(i-13:0/i-15:0) + Phosphate; catalyst: Phosphatidylglycerophosphatase and protein-tyrosine phosphatase 1 (PTPMT1)
7. PG(i-13:0/i-15:0) + CDP-DG(i-21:0/i-15:0) => Cytidine monophosphate + CL(i-13:0/i-15:0/i-21:0/i-15:0); catalyst: Cardiolipin synthase (CRLS1)

Linked pathways:
Glycolysis via Dihydroxyacetone phosphate

Proteins:
Phosphatidate cytidylyltransferase 2 (CDS2, O95674); Cardiolipin synthase (CRLS1, Q9UJA2); CDP-diacylglycerol--glycerol-3-phosphate 3-phosphatidyltransferase, mitochondrial (PGS1, Q32NB8); Glycerol-3-phosphate acyltransferase 1, mitochondrial (GPAM, Q9HCL2); Glycerol-3-phosphate dehydrogenase [NAD(+)], cytoplasmic (GPD1, P21695); Phosphatidylglycerophosphatase and protein-tyrosine phosphatase 1 (PTPMT1, Q8WUK0); 1-acyl-sn-glycerol-3-phosphate acyltransferase epsilon (AGPAT5, Q9NUQ2)

Metabolites:
CDP-DG(i-13:0/i-15:0); CDP-DG(i-21:0/i-15:0); CL(i-13:0/i-15:0/i-21:0/i-15:0); Coenzyme A; Cytidine monophosphate; Cytidine triphosphate; Dihydroxyacetone phosphate; Glycerol 3-phosphate; Hydrogen Ion; Isopentadecanoyl-CoA; Isotridecanoyl-CoA; LPA(i-13:0/0:0); NAD; NADH; PA(i-13:0/i-15:0); PG(i-13:0/i-15:0); PGP(i-13:0/i-15:0); Phosphate; Pyrophosphate; Water

References:
PMID 16678169, PMID 21173190, PMID 22409430, PMID 18238778, PMID 16460752, PMID 24549054, PMID 7772607, PMID 14702039, PMID 17974005